Aromatic Compounds Degradation, B Ketoadipate pathway in an organism or community that the file does not name
Subsystem of SRR9274674.asm1 (Gibbons-Lab/2021_microbiome_course_data), a genome-scale metabolic model of an organism or community that the file does not name. It holds 5 reactions.
The model file names no subsystems; reactions are grouped by the subsystem or pathway that their identifiers have in BiGG, VMH, KEGG or MetaCyc, so a group may be only a fragment of its pathway.

- 3-Dehydroshikimate => 3,4-Dihydroxybenzoate + H2O in the cytosol. Dehydroshikimate dehydratase (EC 4.2.1.118), no gene assigned. Rhea 24848, 24849; KEGG R01627; MetaNetX MNXR97453.
- 3,4-Dihydroxybenzoate + O2 => Cis,cis-Butadiene-1,2,4-tricarboxylate + 2 H+ in the cytosol. Protocatechuate 3 4 dioxygenase (EC 1.13.11.3), no gene assigned. Rhea 10084, 10085; KEGG R01631; MetaNetX MNXR102399.
- Cis,cis-Butadiene-1,2,4-tricarboxylate + H+ => 4-Carboxymuconolactone in the cytosol. 3 carboxy cis cis muconate cycloisomerase (EC 5.5.1.2), no gene assigned. Rhea 23656, 23657; KEGG R03307; MetaNetX MNXR101765.
- 5-Oxo-4,5-dihydrofuran-2-acetate + H2O => 3-Oxoadipate + H+ in the cytosol. 3-oxoadipate enol-lactone hydrolase (EC 3.1.1.24), no gene assigned. Rhea 10184, 10185; KEGG R02991; MetaNetX MNXR102247.
- 3-Oxoadipate + Succinyl-CoA => 3-Oxoadipyl-CoA + Succinate in the cytosol. 3-oxoadipate CoA-transferase (EC 2.8.3.6), no gene assigned. Rhea 12048, 12049; KEGG R02990; MetaNetX MNXR94940.